Pentose and glucuronate interconversions in Bacteroides fragilis YCH46
Subsystem of 295405.11 (emmamglass/PATHGENN), a genome-scale metabolic model of Bacteroides fragilis YCH46. It holds 12 reactions and 12 genes.
The model file names no subsystems; reactions are grouped by the subsystem or pathway that their identifiers have in BiGG, VMH, KEGG or MetaCyc, so a group may be only a fragment of its pathway.
The model names genes by KEGG entries, such as sld:T261_0279. These are probably homologs, not this organism's own genes.

1. 2,5-dioxopentanoate:NADP+ 5-oxidoreductase, EC 1.2.1.26, 1.2.1.3
   2,5-Dioxopentanoate + H2O + NADP <=> NADPH + 2-Oxoglutarate + 2 H+  (cytosol)
   Genes: sld:T261_0279

2. D-mannonate hydro-lyase, EC 4.2.1.8
   D-Mannonate => H2O + 2-keto-3-deoxygluconate  (cytosol)
   Genes: bfr:BF0177

3. 2-Dehydro-3-deoxy-D-gluconate:NAD+ 5-oxidoreductase, EC 1.1.1.125, 1.1.1.127
   2-keto-3-deoxygluconate + NAD <=> 2,5-Diketo-3-deoxy-D-gluconate + NADH + H+  (cytosol)
   Genes: pmuc:ING2E5A_0403 or ais:BUW96_14860 or mars:A8C75_14495

4. 5-Dehydro-4-deoxy-D-glucuronate ketol-isomerase, EC 5.3.1.17
   5-Dehydro-4-deoxy-D-glucuronate <=> 2,5-Diketo-3-deoxy-D-gluconate  (cytosol)
   Genes: bfr:BF0071

5. Atp:L-Xylulose 1-Phosphotransferase, EC 2.7.1.5
   L-Lyxulose + ATP <=> L-Xylulose 1-phosphate + ADP + H+  (cytosol)
   Genes: bfr:BF0256

6. L-ribulose-5-phosphate 4-epimerase, EC 5.1.3.4
   L-ribulose-5-phosphate <=> D-Xylulose5-phosphate  (cytosol)
   Genes: myr:MYRA21_3191

7. Xylulokinase, EC 2.7.1.17
   D-Lyxulose + ATP <=> ADP + H+ + D-Xylulose5-phosphate  (cytosol)
   Genes: bfr:BF2261

8. D-glucuronate aldose-ketose-isomerase, EC 5.3.1.12
   beta-D-Glucuronic acid <=> D-Fructuronate  (cytosol)
   Genes: bfr:BF2293

9. D-Galacturonate aldose-ketose-isomerase, EC 5.3.1.12
   galacturonate <=> D-Tagaturonate  (cytosol)
   Genes: bfr:BF2293

10. D-xylose aldose-ketose-isomerase, EC 5.3.1.5
   alpha-D-Xylose <=> D-Lyxulose  (cytosol)
   Genes: bfr:BF2262

11. L-Arabinose aldose-ketose-isomerase, EC 5.3.1.4
   alpha-L-Arabinose <=> L-Ribulose  (cytosol)
   Genes: ibu:IB211_03163c

12. UTP:alpha-D-glucose-1-phosphate uridylyltransferase, EC 2.7.7.9
   UTP + Glucose-1-phosphate => PPi + UDP-glucose  (cytosol)

Genes: pmuc:ING2E5A_0403, ais:BUW96_14860, mars:A8C75_14495, bfr:BF2261, sld:T261_0279, bfr:BF0177, bfr:BF0256, myr:MYRA21_3191, bfr:BF2293, bfr:BF2262, bfr:BF0071, ibu:IB211_03163c